One subsystem of 1340842.3 (emmamglass/PATHGENN), a genome-scale metabolic model of Campylobacter jejuni subsp. jejuni str. RM3420: 3 reactions and 4 genes.
The model file names no subsystems; reactions are grouped by the subsystem or pathway that their identifiers have in BiGG, VMH, KEGG or MetaCyc, so a group may be only a fragment of its pathway.
Identifiers like cjn:ICDCCJ07001_626 are KEGG genes, often of other species, which seem to stand in for this genome's matching genes.

- Acetate + ATP <=> Acetylphosphate + ADP in the cytosol. Acetate Kinase (Ec:2.7.2.1) (EC 2.7.2.15), encoded by cjn:ICDCCJ07001_626.
- Phosphate + Acetyl-CoA <=> CoA + Acetylphosphate in the cytosol. Acetyl-Coa:Phosphate Acetyltransferase (EC 2.3.1.8), encoded by cji:CJSA_0652.
- Taurine + (5-L-Glutamyl)-peptide <=> 5-Glutamyl-taurine + Peptide in the cytosol. (5-L-Glutamyl)-Peptide:Taurine 5-Glutamyltransferase (EC 2.3.2.2), encoded by ccol:BN865_04090c or cjm:CJM1_0038.

Subsystem: Taurine and hypotaurine metabolism